One subsystem of 1816695.3 (emmamglass/ProbioticsAndWomensHealth), a genome-scale metabolic model of Bacillus tuaregi: 11 reactions and 16 genes.
The model file names no subsystems; reactions are grouped by the subsystem or pathway that their identifiers have in BiGG, VMH, KEGG or MetaCyc, so a group may be only a fragment of its pathway.
Gene identifiers with a prefix, such as fbt:D770_25305, appear to be sequence matches in KEGG and can belong to other species.

reaction | equation | compartment | EC | gene rule | PMID
Indole Acetamide Hydrolase | Indole-3-acetamide + H2O → Indoleacetate + NH3 | cytosol | 3.5.1.4 | fbt:D770_25305 or plv:ERIC2_c34220 or paef:R50345_07360 or lagg:B0E33_10030 or vei:Veis_0353 or ttk:TST_0570 | -
Indole-3-acetaldehyde:NAD+ oxidoreductase | Indoleacetaldehyde + H2O + NAD ⇌ NADH + 2 H+ + Indoleacetate | cytosol | 1.2.1.3 | bon:A361_12885 | -
3-Indoleacetonitrile aminohydrolase | 3-Indoleacetonitrile + 2 H2O ⇌ NH3 + Indoleacetate | cytosol | 3.5.5.1 | gms:SOIL9_79060 | -
Hydorogen-peroxide:hydrogen-peroxide oxidoreductase | 2 3-Hydroxyanthranilate + 4 O2 → 2 O2- + Cinnavalininate + 2 H2O2 + 2 H+ | cytosol | 1.11.1.21, 1.11.1.6 | pasa:BAOM_3343 or rsa:RSal33209_0845 or vim:GWK91_03090 | -
2-Amino-3-carboxymuconate semialdehyde carboxy-lyase | 2-Amino-3-carboxymuconate semialdehyde + H+ → CO2 + 2-Aminomuconate semialdehyde | cytosol | 4.1.1.45 | bacq:DOE78_09180 or spae:E2C16_04480 | -
2-Aminomuconate semialdehyde:NAD+ 6-oxidoreductase | 2-Aminomuconate semialdehyde + H2O + NAD ⇌ o-Aminomuconate + NADH + 2 H+ | cytosol | 1.2.1.32 | baci:B1NLA3E_09290 | -
2-Aminomuconate Aminohydrolase | H2O + o-Aminomuconate → NH3 + 4-Oxalocrotonate | cytosol | 3.5.99.5 | sufl:FIL70_14010 | -
5-Hydroxyindoleacetaldehyde:NAD+ oxidoreductase | 5-Hydroxyindoleacetaldehyde + H2O + NAD ⇌ 5-Hydroxyindoleacetate + NADH + 2 H+ | cytosol | 1.2.1.3 | bon:A361_12885 | -
Arylformamidase | N-Formylkynurenine + H2O ⇌ L-Kynurenine + Formate + H+ | cytosol | 3.5.1.9 | gfe:Gferi_13145 | -
Aryl-formylamine amidohydrolase | 5-Hydroxy-N-formylkynurenine + H2O ⇌ 5-Hydroxykynurenine + Formate + H+ | cytosol | 3.5.1.9 | gfe:Gferi_13145 | -
N-Formylanthranilate amidohydrolase | Formylanthranilate + H2O ⇌ Formate + H+ + Anthranilate | cytosol | 3.5.1.9 | gfe:Gferi_13145 | -

Subsystem: Tryptophan metabolism